Taurine and hypotaurine metabolism - Paenibacillus sp. IHBB 10380
KEGG pathway pih00430
Organism: Paenibacillus sp. IHBB 10380 (Prokaryotes > Bacteria > Bacilli > Paenibacillus)
Projected from a reference pathway through KEGG orthologs, so not all of it need apply to this organism.
Class: Metabolism > Metabolism of other amino acids

Phosphate acetyltransferase-acetate kinase pathway, acetyl-CoA => acetate (module M00579, complete in this genome):
Step 1: Acetyl-CoA <=> Acetyl phosphate. Acetyl-CoA + Orthophosphate <=> CoA + Acetyl phosphate (R00230, EC 2.3.1.8). Catalysed by putative phosphotransacetylase: UB51_12225, UB51_11215.
Step 2: Acetyl phosphate <=> Acetate. ATP + Acetate <=> ADP + Acetyl phosphate (R00315, EC 2.7.2.1). Catalysed by acetate kinase: UB51_05720.

Further reactions:
* L-Alanine <=> Pyruvate. L-Alanine + NAD+ + H2O <=> Pyruvate + Ammonia + NADH + H+ (R00396, EC 1.4.1.1). Catalysed by alanine dehydrogenase: UB51_20905.

Modules complete in this genome:
* Phosphate acetyltransferase-acetate kinase pathway, acetyl-CoA => acetate (M00579)
